Path2Models BMID000000141685: Novobiocin biosynthesis
Organism: Vibrio furnissii (strain DSM 14383 / NCTC 11218)
2 reactions and 6 genes.
The model assigns no subsystems; reactions are grouped by the KEGG pathway of their KEGG reaction, so a group may be only a fragment of its pathway. Arrows are two-way because the pipeline did not curate directions.

reaction | equation | compartment | EC | gene rule | PMID
MNXR32524_i: L-tyrosine:2-oxoglutarate aminotransferase | 2-oxoglutarate + L-tyrosine zwitterion ⇌ 3-(4-hydroxyphenyl)pyruvate + L-glutamate | intracellular | 2.6.1.1, 2.6.1.5, 2.6.1.57, 2.6.1.9 | vfu_A01593 or vfu_B00850 or vfu_A01282 or vfu_A01766 | -
MNXR4402_i: Prephenate:NAD+ oxidoreductase(decarboxylating) | prephenate + NAD(+) ⇌ NADH(2-) + CO(2) + 3-(4-hydroxyphenyl)pyruvate | intracellular | 1.3.1.12, 1.3.1.43, 1.3.1.52 | vfu_A00994 or MetaCyc_GHFS_993_MONOMER | -